ecHuman-GEM-integrated (HanhanXioyoge/ECOMAP): Transport (part 20 of 37)
Organism: Homo sapiens
7881 reactions and 648 genes.
The model file names no subsystems; reactions are grouped by the subsystem or pathway that their identifiers have in BiGG, VMH, KEGG or MetaCyc, so a group may be only a fragment of its pathway.

reaction | equation | compartment | EC | gene rule | PMID
MAR11809_EXP_2: Transport by ABCa11 into Extracellular Space | 5,10-methylene-THF [cytosol] + ATP [cytosol] + H2O [cytosol] -> 5,10-methylene-THF [extracellular] + ADP [cytosol] + H+ [cytosol] + Pi [cytosol] | several | - | ABCC2 | -
MAR11809_EXP_3: Transport by ABCa11 into Extracellular Space | 5,10-methylene-THF [cytosol] + ATP [cytosol] + H2O [cytosol] -> 5,10-methylene-THF [extracellular] + ADP [cytosol] + H+ [cytosol] + Pi [cytosol] | several | - | ABCC1 | -
MAR11809_EXP_4: Transport by ABCa11 into Extracellular Space | 5,10-methylene-THF [cytosol] + ATP [cytosol] + H2O [cytosol] -> 5,10-methylene-THF [extracellular] + ADP [cytosol] + H+ [cytosol] + Pi [cytosol] | several | - | ABCC5 | -
MAR11809_EXP_5: Transport by ABCa11 into Extracellular Space | 5,10-methylene-THF [cytosol] + ATP [cytosol] + H2O [cytosol] -> 5,10-methylene-THF [extracellular] + ADP [cytosol] + H+ [cytosol] + Pi [cytosol] | several | - | ABCG2 | -
MAR11809_EXP_6: Transport by ABCa11 into Extracellular Space | 5,10-methylene-THF [cytosol] + ATP [cytosol] + H2O [cytosol] -> 5,10-methylene-THF [extracellular] + ADP [cytosol] + H+ [cytosol] + Pi [cytosol] | several | - | ABCC11 | -
MAR11809_EXP_7: Transport by ABCa11 into Extracellular Space | 5,10-methylene-THF [cytosol] + ATP [cytosol] + H2O [cytosol] -> 5,10-methylene-THF [extracellular] + ADP [cytosol] + H+ [cytosol] + Pi [cytosol] | several | - | ABCC4 | -
MAR11822: Transport of Trans-4-Coumarate, Mitochondrial | 4-coumarate [mitochondria] <-> 4-coumarate [cytosol] | several | - | - | -
MAR01782_REV: Thiamine Monophosphate Transport in via Anion Antiport (reversible) | H2O [extracellular] + thiamin-P [cytosol] -> H2O [cytosol] + thiamin-P [extracellular] | several | - | SLC19A1 | -
MAR01782: Thiamine Monophosphate Transport in via Anion Antiport | H2O [cytosol] + thiamin-P [extracellular] -> H2O [extracellular] + thiamin-P [cytosol] | several | - | SLC19A1 | -
MAR01788: Thiamine Monophosphate Transport, Mitochondrial | H2O [mitochondria] + thiamin-P [cytosol] -> H2O [cytosol] + thiamin-P [mitochondria] | several | - | - | -
MAR01788_REV: Thiamine Monophosphate Transport, Mitochondrial (reversible) | H2O [cytosol] + thiamin-P [mitochondria] -> H2O [mitochondria] + thiamin-P [cytosol] | several | - | - | -
MAR11319: Thiamine Monophosphate Transport (Passive - Red Blood Cell) | thiamin-P [extracellular] <-> thiamin-P [cytosol] | several | - | - | -
MAR01780_REV: Tetrahydrofolate Transport via Anion Antiport (reversible) | H2O [extracellular] + THF [cytosol] -> H2O [cytosol] + THF [extracellular] | several | - | SLC19A1 | -
MAR01780: Tetrahydrofolate Transport via Anion Antiport | H2O [cytosol] + THF [extracellular] -> H2O [extracellular] + THF [cytosol] | several | - | SLC19A1 | -
MAR03952 | THF [cytosol] <-> THF [mitochondria] | several | - | - | -
MAR08134 | THF [cytosol] <-> THF [lysosome] | several | - | - | -
MAR06526_EXP_1 | 2 chloride [extracellular] + Na+ [extracellular] + NH4+ [extracellular] -> 2 chloride [cytosol] + Na+ [cytosol] + NH4+ [cytosol] | several | - | SLC12A2 | -
MAR06526_EXP_2 | 2 chloride [extracellular] + Na+ [extracellular] + NH4+ [extracellular] -> 2 chloride [cytosol] + Na+ [cytosol] + NH4+ [cytosol] | several | - | SLC12A1 | -
MAR06527_EXP_1 | chloride [extracellular] + NH4+ [extracellular] -> chloride [cytosol] + NH4+ [cytosol] | several | - | SLC12A7 | -
MAR06527_EXP_2 | chloride [extracellular] + NH4+ [extracellular] -> chloride [cytosol] + NH4+ [cytosol] | several | - | SLC12A4 | -
MAR06527_EXP_3 | chloride [extracellular] + NH4+ [extracellular] -> chloride [cytosol] + NH4+ [cytosol] | several | - | SLC12A6 | -
MAR08671 | chloride [extracellular] + 2 iodide [cytosol] -> chloride [cytosol] + 2 iodide [extracellular] | several | - | SLC26A4 | -
MAR06989 | iodide [extracellular] + Na+ [extracellular] -> iodide [cytosol] + Na+ [cytosol] | several | - | SLC5A5 | -
MAR06990 | iodide [cytosol] <-> iodide [endoplasmic reticulum] | several | - | - | -
MAR07739 | iodide [cytosol] -> iodide [extracellular] | several | - | SLC5A8 | -
MAR08924 | iodide [extracellular] + 2 Na+ [extracellular] -> iodide [cytosol] + 2 Na+ [cytosol] | several | - | SLC5A5 | -
MAR09170: Transport of Guanidinoacetic Acid | chloride [extracellular] + guanidinoacetate [extracellular] + 2 Na+ [extracellular] -> chloride [cytosol] + guanidinoacetate [cytosol] + 2 Na+ [cytosol] | several | - | - | -
MAR09186: Transport of Guanidinoacetic Acid | guanidinoacetate [extracellular] <-> guanidinoacetate [cytosol] | several | - | - | -
MAR04986 | taurine [cytosol] <-> taurine [peroxisome] | several | - | SLC6A6 | -
MAR05452_REV: (reversible) | Na+ [peroxisome] + taurine [peroxisome] -> Na+ [cytosol] + taurine [cytosol] | several | - | SLC6A6 | -
MAR05452 | Na+ [cytosol] + taurine [cytosol] -> Na+ [peroxisome] + taurine [peroxisome] | several | - | SLC6A6 | -
MAR08995: Secretion of Taurine | taurine [cytosol] -> taurine [extracellular] | several | - | - | -
MAR05451 | 2 Na+ [extracellular] + taurine [extracellular] -> 2 Na+ [cytosol] + taurine [cytosol] | several | - | SLC6A6 | -
MAR07589: Transport of Taurine by Pat1 | H+ [extracellular] + taurine [extracellular] -> H+ [cytosol] + taurine [cytosol] | several | - | SLC36A1 | -
MAR09613_EXP_1 | 4-aminobutyrate [extracellular] + chloride [extracellular] + 2 Na+ [extracellular] -> 4-aminobutyrate [cytosol] + chloride [cytosol] + 2 Na+ [cytosol] | several | - | SLC6A13 | -
MAR09613_EXP_2 | 4-aminobutyrate [extracellular] + chloride [extracellular] + 2 Na+ [extracellular] -> 4-aminobutyrate [cytosol] + chloride [cytosol] + 2 Na+ [cytosol] | several | - | SLC6A11 | -
MAR09613_EXP_3 | 4-aminobutyrate [extracellular] + chloride [extracellular] + 2 Na+ [extracellular] -> 4-aminobutyrate [cytosol] + chloride [cytosol] + 2 Na+ [cytosol] | several | - | SLC6A1 | -
MAR09886: GABA Transport by Bgt | 4-aminobutyrate [extracellular] + chloride [extracellular] + Na+ [extracellular] -> 4-aminobutyrate [cytosol] + chloride [cytosol] + Na+ [cytosol] | several | - | SLC6A12 | -
MAR09873: Betaine Transport by Bgt | betaine [extracellular] + chloride [extracellular] + Na+ [extracellular] -> betaine [cytosol] + chloride [cytosol] + Na+ [cytosol] | several | - | SLC6A12 | -
MAR08420 | 2,6-dimethylheptanoyl-carnitine [cytosol] <-> 2,6-dimethylheptanoyl-carnitine [extracellular] | several | - | - | -
MAR01587: Transport into the Cytosol from Peroxisome (Carnitine) | O-propanoylcarnitine [peroxisome] -> O-propanoylcarnitine [cytosol] | several | - | - | -
MAR11264: Transport of Octanoyl Carnitine | L-octanoylcarnitine [extracellular] <-> L-octanoylcarnitine [cytosol] | several | - | - | -
MAR00060: O-Acetylcarnintine Transport into Mitochondria via Diffusion | O-acetylcarnitine [cytosol] <-> O-acetylcarnitine [mitochondria] | several | 3.1.3.2 | SLC25A20 | -
MAR04645: Transport of Acetylcarnitine from Peroxisomes to Cytosol | O-acetylcarnitine [peroxisome] <-> O-acetylcarnitine [cytosol] | several | - | SLC25A20 | -
MAR09912: Transport of O-Acetylcarnitine | Na+ [cytosol] + O-acetylcarnitine [cytosol] -> Na+ [extracellular] + O-acetylcarnitine [extracellular] | several | - | SLC22A5 | -
MAR09912_REV: Transport of O-Acetylcarnitine (reversible) | Na+ [extracellular] + O-acetylcarnitine [extracellular] -> Na+ [cytosol] + O-acetylcarnitine [cytosol] | several | - | SLC22A5 | -
MAR11250: Transport of Acetyl Carnitine | O-acetylcarnitine [extracellular] <-> O-acetylcarnitine [cytosol] | several | - | - | -
MAR02869_REV: (reversible) | docosahexaenoylcarnitine [cytosol] + L-carnitine [endoplasmic reticulum] -> docosahexaenoylcarnitine [endoplasmic reticulum] + L-carnitine [cytosol] | several | - | SLC22A5 | -
MAR02880_REV: (reversible) | L-carnitine [endoplasmic reticulum] + linoleic-carnitine [cytosol] -> L-carnitine [cytosol] + linoleic-carnitine [endoplasmic reticulum] | several | - | SLC22A5 | -
MAR02884_REV: (reversible) | gamma-linolenoylcarnitine [cytosol] + L-carnitine [endoplasmic reticulum] -> gamma-linolenoylcarnitine [endoplasmic reticulum] + L-carnitine [cytosol] | several | - | SLC22A5 | -
MAR02888_REV: (reversible) | eicosatrienoylcarnitine [cytosol] + L-carnitine [endoplasmic reticulum] -> eicosatrienoylcarnitine [endoplasmic reticulum] + L-carnitine [cytosol] | several | - | SLC22A5 | -
MAR02896_REV: (reversible) | L-carnitine [endoplasmic reticulum] + ocosatetraenoylcarnitine [cytosol] -> L-carnitine [cytosol] + ocosatetraenoylcarnitine [endoplasmic reticulum] | several | - | SLC22A5 | -
MAR02898 | (4Z,7Z,10Z,13Z,16Z)-docosapentaenoylcarnitine [cytosol] + L-carnitine [endoplasmic reticulum] -> (4Z,7Z,10Z,13Z,16Z)-docosapentaenoylcarnitine [endoplasmic reticulum] + L-carnitine [cytosol] | several | - | SLC22A5 | -
MAR02907_REV: (reversible) | L-carnitine [endoplasmic reticulum] + tricosanoylcarnitine [cytosol] -> L-carnitine [cytosol] + tricosanoylcarnitine [endoplasmic reticulum] | several | - | SLC22A5 | -
MAR02910_REV: (reversible) | L-carnitine [endoplasmic reticulum] + tetracosanoylcarnitine [cytosol] -> L-carnitine [cytosol] + tetracosanoylcarnitine [endoplasmic reticulum] | several | - | SLC22A5 | -
MAR09959: Transport of Linoleyl Carnitine, Sodium Symport | linoleic-carnitine [cytosol] + Na+ [cytosol] -> linoleic-carnitine [extracellular] + Na+ [extracellular] | several | 3.1.1.4 | - | -
MAR09959_REV: Transport of Linoleyl Carnitine, Sodium Symport (reversible) | linoleic-carnitine [extracellular] + Na+ [extracellular] -> linoleic-carnitine [cytosol] + Na+ [cytosol] | several | 3.1.1.4 | - | -
MAR10383: Transport of Linoleyl Carnitine, Diffusion | linoleic-carnitine [cytosol] <-> linoleic-carnitine [extracellular] | several | - | - | -
MAR00110: C181 Transport into the Mitochondria | octadecenoylcarnitine(5) [cytosol] <-> octadecenoylcarnitine(5) [mitochondria] | several | 2.3.1.21 | SLC25A20 | -
MAR09915: Transport of L-Oleoylcarnitine | Na+ [cytosol] + octadecenoylcarnitine(5) [cytosol] -> Na+ [extracellular] + octadecenoylcarnitine(5) [extracellular] | several | - | SLC22A5 | -
MAR11274: Transport of L-Oleoylcarnitine | octadecenoylcarnitine(5) [extracellular] <-> octadecenoylcarnitine(5) [cytosol] | several | - | - | -
MAR00107: C180 Transport into the Mitochondria | stearoylcarnitine [cytosol] <-> stearoylcarnitine [mitochondria] | several | - | SLC25A20 | -
MAR09916: Transport of O-Octadecanoyl-R-Carnitine | Na+ [cytosol] + stearoylcarnitine [cytosol] -> Na+ [extracellular] + stearoylcarnitine [extracellular] | several | - | SLC22A5 | -
MAR11277: Transport of O-Octadecanoyl-R-Carnitine | stearoylcarnitine [extracellular] <-> stearoylcarnitine [cytosol] | several | - | - | -
MAR00106: C161 Transport into the Mitochondria | palmitoleoyl-carnitine [cytosol] <-> palmitoleoyl-carnitine [mitochondria] | several | 2.3.1.21 | SLC25A20 | -
MAR09918: Transport of Palmitoleoyl-Carnitine | Na+ [cytosol] + palmitoleoyl-carnitine [cytosol] -> Na+ [extracellular] + palmitoleoyl-carnitine [extracellular] | several | - | SLC22A5 | -
MAR11270: Transport of Palmitoleoyl-Carnitine | palmitoleoyl-carnitine [extracellular] <-> palmitoleoyl-carnitine [cytosol] | several | - | - | -
MAR00102: C160 Transport into the Mitochondria | L-palmitoylcarnitine [cytosol] <-> L-palmitoylcarnitine [mitochondria] | several | - | SLC25A20 | -
MAR09917: Transport of L-Palmitoylcarnitine | L-palmitoylcarnitine [cytosol] + Na+ [cytosol] -> L-palmitoylcarnitine [extracellular] + Na+ [extracellular] | several | - | SLC22A5 | -
MAR11276: Transport of L-Palmitoylcarnitine | L-palmitoylcarnitine [extracellular] <-> L-palmitoylcarnitine [cytosol] | several | - | - | -
MAR01671: Pentadecanoate Transport into the Mitochondria | pentadecanoylcarnitine [cytosol] <-> pentadecanoylcarnitine [mitochondria] | several | 4.2.1.17 | SLC25A20 | -
MAR09914: Transport of 6Z,9Z-Octadecadienoylcarnitine | (6Z,9Z)-octadecadienoylcarnitine [cytosol] + Na+ [cytosol] -> (6Z,9Z)-octadecadienoylcarnitine [extracellular] + Na+ [extracellular] | several | - | SLC22A5 | -
MAR11272: Transport of 6Z,9Z-Octadecadienoylcarnitine | (6Z,9Z)-octadecadienoylcarnitine [extracellular] <-> (6Z,9Z)-octadecadienoylcarnitine [cytosol] | several | - | - | -
MAR09957: Transport of Elaidic Carnitine, Sodium Symport | (9E)-octadecenoylcarnitine [cytosol] + Na+ [cytosol] -> (9E)-octadecenoylcarnitine [extracellular] + Na+ [extracellular] | several | 3.1.1.4 | - | -
MAR09957_REV: Transport of Elaidic Carnitine, Sodium Symport (reversible) | (9E)-octadecenoylcarnitine [extracellular] + Na+ [extracellular] -> (9E)-octadecenoylcarnitine [cytosol] + Na+ [cytosol] | several | 3.1.1.4 | - | -
MAR10178: Transport of Elaidic Carnitine by Diffusion | (9E)-octadecenoylcarnitine [cytosol] <-> (9E)-octadecenoylcarnitine [extracellular] | several | - | - | -
MAR04782: Transport of Dimethylnonanoylcarnitine from Peroxisomes to Cytosol | 4,8-dimethylnonanoylcarnitine [peroxisome] <-> 4,8-dimethylnonanoylcarnitine [cytosol] | several | - | SLC25A20 | -
MAR00142: Diacylglycerol Transport | 1,2-diacylglycerol-LD-TAG pool [extracellular] <-> 1,2-diacylglycerol-LD-TAG pool [cytosol] | several | 2.7.1.107 | - | -
MAR00164 | valeric acid [extracellular] <-> valeric acid [cytosol] | several | - | SLC27A6 or FABP3 or SLC27A1 or CD36 or SLC27A3 or FABP2 or FABP1 or FABP7 or FABP5 or SLC27A4 or FABP6 or FABP4 or FABP12 or FABP9 | -
MAR00166 | pentanoyl-CoA [cytosol] <-> pentanoyl-CoA [mitochondria] | several | - | - | -
MAR00167 | hexanoic acid [extracellular] <-> hexanoic acid [cytosol] | several | - | SLC27A6 or FABP3 or SLC27A1 or CD36 or SLC27A3 or FABP2 or FABP1 or FABP7 or FABP5 or SLC27A4 or FABP6 or FABP4 or FABP12 or FABP9 | -
MAR00170 | heptylic acid [extracellular] <-> heptylic acid [cytosol] | several | - | SLC27A6 or FABP3 or SLC27A1 or CD36 or SLC27A3 or FABP2 or FABP1 or FABP7 or FABP5 or SLC27A4 or FABP6 or FABP4 or FABP12 or FABP9 | -
MAR00172 | heptanoyl-CoA [cytosol] <-> heptanoyl-CoA [mitochondria] | several | - | - | -
MAR00173 | octanoic acid [extracellular] <-> octanoic acid [cytosol] | several | - | SLC27A6 or FABP3 or SLC27A1 or CD36 or SLC27A3 or FABP2 or FABP1 or FABP7 or FABP5 or SLC27A4 or FABP6 or FABP4 or FABP12 or FABP9 | -
MAR00175 | octanoyl-CoA [cytosol] <-> octanoyl-CoA [mitochondria] | several | - | - | -
MAR00176 | nonanoic acid [extracellular] <-> nonanoic acid [cytosol] | several | - | SLC27A6 or FABP3 or SLC27A1 or CD36 or SLC27A3 or FABP2 or FABP1 or FABP7 or FABP5 or SLC27A4 or FABP6 or FABP4 or FABP12 or FABP9 | -
MAR00178 | nonanoyl-CoA [cytosol] <-> nonanoyl-CoA [mitochondria] | several | - | - | -
MAR00182 | decanoyl-CoA [cytosol] <-> decanoyl-CoA [mitochondria] | several | - | - | -
MAR00183 | undecylic acid [extracellular] <-> undecylic acid [cytosol] | several | - | SLC27A6 or FABP3 or SLC27A1 or CD36 or SLC27A3 or FABP2 or FABP1 or FABP7 or FABP5 or SLC27A4 or FABP6 or FABP4 or FABP12 or FABP9 | -
MAR00185 | undecanoyl-CoA [cytosol] <-> undecanoyl-CoA [mitochondria] | several | - | - | -
MAR00229: Dihydrofolate Reversible Mitochondrial Transport | dihydrofolate [cytosol] <-> dihydrofolate [mitochondria] | several | 2.8.2.2 | - | -
MAR00316: Dolichyl Beta-D-Glucosyl Phosphate Flippase (Liver) | dolichyl-D-glucosyl-phosphate [cytosol] -> dolichyl-D-glucosyl-phosphate [endoplasmic reticulum] | several | - | - | -
MAR00333: Dolichol Diffusion, Human (Uterus) | dolichol [endoplasmic reticulum] <-> dolichol [cytosol] | several | 3.6.1.43 | - | -
MAR09720 | dolichol [cytosol] -> dolichol [extracellular] | several | - | - | -
MAR00440 | phytanic acid [extracellular] -> phytanic acid [cytosol] | several | - | - | -
MAR03478 | phytanic acid [cytosol] -> phytanic acid [peroxisome] | several | - | - | -
MAR00470 | ATP [cytosol] + bile-PC pool [cytosol] + H2O [cytosol] -> ADP [cytosol] + bile-PC pool [extracellular] + H+ [cytosol] + Pi [cytosol] | several | - | ABCB4 | -
MAR00578 | acyl-CoA pool [cytosol] -> acyl-CoA pool [mitochondria] | several | - | - | -
MAR00587 | CL pool [cytosol] <-> CL pool [mitochondria] | several | - | - | -
MAR00612 | CDP-diacylglycerol-LD-PI pool [lysosome] -> CDP-diacylglycerol-LD-PI pool [endoplasmic reticulum] | several | - | - | -
MAR00717 | CMP [cytosol] <-> CMP [Golgi apparatus] | several | - | - | -
MAR00732 | CoA [cytosol] <-> CoA [Golgi apparatus] | several | - | - | -
MAR00768 | glucosylceramide pool [cytosol] -> glucosylceramide pool [endoplasmic reticulum] | several | - | CERT1 | -
MAR00769 | glucosylceramide pool [cytosol] <-> glucosylceramide pool [lysosome] | several | - | - | -
MAR00770 | glucosylceramide pool [cytosol] <-> glucosylceramide pool [extracellular] | several | - | GLTP | -
MAR12055: Endocytosis of Glucosylceramide | ATP [Golgi apparatus] + glucosylceramide pool [extracellular] + H2O [Golgi apparatus] -> ADP [Golgi apparatus] + glucosylceramide pool [Golgi apparatus] + H+ [Golgi apparatus] + Pi [Golgi apparatus] | several | - | - | -
MAR08146 | glucosylceramide pool [cytosol] <-> glucosylceramide pool [Golgi apparatus] | several | - | CERT1 | -
MAR12054: Vesicle Transport of Glucosylceramide from Golgi to Extracellular | glucosylceramide pool [Golgi apparatus] -> glucosylceramide pool [extracellular] | several | - | - | -
MAR12056: Endocytosis of Glucosylceramide | ATP [lysosome] + glucosylceramide pool [extracellular] + H2O [lysosome] -> ADP [lysosome] + glucosylceramide pool [lysosome] + H+ [lysosome] + Pi [lysosome] | several | - | - | -
MAR00771 | SM pool [cytosol] <-> SM pool [endoplasmic reticulum] | several | - | - | -
MAR00782 | sphingosine-1-phosphate [cytosol] <-> sphingosine-1-phosphate [extracellular] | several | - | - | -
MAR00791 | D-galactosyl-N-acylsphingosine [cytosol] <-> D-galactosyl-N-acylsphingosine [lysosome] | several | - | - | -
MAR00796 | SM pool [cytosol] <-> SM pool [lysosome] | several | - | - | -
MAR05249 | SM pool [lysosome] -> SM pool [endoplasmic reticulum] | several | - | - | -
MAR00798 | sphingosine [cytosol] <-> sphingosine [lysosome] | several | - | - | -
MAR00802 | globotriaosylceramide [cytosol] <-> globotriaosylceramide [lysosome] | several | - | - | -
MAR00831 | GM1 [cytosol] <-> GM1 [lysosome] | several | - | - | -
MAR00913 | psychosine [cytosol] <-> psychosine [lysosome] | several | - | - | -
MAR00962 | 5(S)-HPETE [cytosol] <-> 5(S)-HPETE [mitochondria] | several | - | - | -
MAR00966 | 5(S)-HETE [cytosol] -> 5(S)-HETE [endoplasmic reticulum] | several | - | - | -
MAR01051: Lipid, Flip-Flop Intracellular Transport | farnesyl-PP [peroxisome] <-> farnesyl-PP [cytosol] | several | 6.3.2.17 | - | -
MAR08970: Transport of Farnesyl Diphosphate into the Endoplasmic Reticulum | farnesyl-PP [cytosol] <-> farnesyl-PP [endoplasmic reticulum] | several | - | - | -
MAR01052: Lipid, Flip-Flop Intracellular Transport | farnesyl-PP [peroxisome] <-> farnesyl-PP [endoplasmic reticulum] | several | 6.3.2.17 | - | -
MAR01056: Blood Group Intracellular Transport | Ley Glycolipid [extracellular] <-> Ley Glycolipid [cytosol] | several | - | - | -
MAR01060: Blood Group Intracellular Transport | Ley Glycolipid [Golgi apparatus] <-> Ley Glycolipid [cytosol] | several | - | - | -
MAR01076: Blood Group Intracellular Transport | Leb Glycolipid [extracellular] <-> Leb Glycolipid [cytosol] | several | - | - | -
MAR01078: Blood Group Intracellular Transport | Leb Glycolipid [Golgi apparatus] <-> Leb Glycolipid [cytosol] | several | 3.2.1.51 | - | -
MAR01090 | acetyl-CoA [cytosol] <-> acetyl-CoA [nucleus] | several | - | - | -
MAR01095 | H+ [cytosol] <-> H+ [nucleus] | several | - | - | -
MAR01135 | 20-COOH-LTB4 [cytosol] <-> 20-COOH-LTB4 [peroxisome] | several | - | - | -
MAR01143 | 5-oxo-6-trans-LTB4 [cytosol] <-> 5-oxo-6-trans-LTB4 [endoplasmic reticulum] | several | - | - | -
MAR01144 | 5-oxo-6-trans-LTB4 [cytosol] <-> 5-oxo-6-trans-LTB4 [peroxisome] | several | - | - | -
MAR01145 | 5-oxo-6-trans-LTB4 [cytosol] <-> 5-oxo-6-trans-LTB4 [mitochondria] | several | - | - | -
MAR01172 | 3-oxo-10(R)-hydroxy-octadeca-(6E,8E,12Z)-trienoate [cytosol] <-> 3-oxo-10(R)-hydroxy-octadeca-(6E,8E,12Z)-trienoate [peroxisome] | several | - | - | -
MAR01173 | 3-oxo-10(R)-hydroxy-octadeca-(6E,8E,12Z)-trienoate [cytosol] <-> 3-oxo-10(R)-hydroxy-octadeca-(6E,8E,12Z)-trienoate [mitochondria] | several | - | - | -
MAR01187 | 5-oxo-(6E)-12-epi-LTB4 [cytosol] <-> 5-oxo-(6E)-12-epi-LTB4 [mitochondria] | several | - | - | -
MAR01188 | 5-oxo-(6E)-12-epi-LTB4 [cytosol] <-> 5-oxo-(6E)-12-epi-LTB4 [peroxisome] | several | - | - | -
MAR01189 | 5-oxo-(6E)-12-epi-LTB4 [cytosol] <-> 5-oxo-(6E)-12-epi-LTB4 [endoplasmic reticulum] | several | - | - | -
MAR01214 | 3-oxo-10(S)-hydroxy-octadeca-(6E,8E,12Z)-trienoate [cytosol] <-> 3-oxo-10(S)-hydroxy-octadeca-(6E,8E,12Z)-trienoate [peroxisome] | several | - | - | -
MAR01215 | 3-oxo-10(S)-hydroxy-octadeca-(6E,8E,12Z)-trienoate [cytosol] <-> 3-oxo-10(S)-hydroxy-octadeca-(6E,8E,12Z)-trienoate [mitochondria] | several | - | - | -
MAR01240 | 10,11-dihydro-20-trihydroxy-LTB4 [endoplasmic reticulum] -> 10,11-dihydro-20-trihydroxy-LTB4 [cytosol] | several | - | - | -
MAR01242 | 20-COOH-10,11-dihydro-LTB4 [cytosol] <-> 20-COOH-10,11-dihydro-LTB4 [peroxisome] | several | - | - | -
MAR01243 | 20-COOH-10,11-dihydro-LTB4 [cytosol] <-> 20-COOH-10,11-dihydro-LTB4 [mitochondria] | several | - | - | -
MAR01252 | 20-CoA-20-oxo-LTB4 [cytosol] <-> 20-CoA-20-oxo-LTB4 [endoplasmic reticulum] | several | - | - | -
MAR01267 | 10,11-dihydro-LTB4-CoA [cytosol] -> 10,11-dihydro-LTB4-CoA [mitochondria] | several | - | - | -
MAR01268 | 10,11-dihydro-LTB4-CoA [cytosol] -> 10,11-dihydro-LTB4-CoA [peroxisome] | several | - | - | -
MAR01269 | 10,11-dihydro-LTB4-CoA [cytosol] -> 10,11-dihydro-LTB4-CoA [endoplasmic reticulum] | several | - | - | -
MAR01283 | 10,11-dihydro-12-epi-LTB4 [cytosol] <-> 10,11-dihydro-12-epi-LTB4 [peroxisome] | several | - | - | -
MAR01284 | 10,11-dihydro-12-epi-LTB4 [cytosol] <-> 10,11-dihydro-12-epi-LTB4 [mitochondria] | several | - | - | -
MAR01348: Transport of Galactosyl Glucosyl Ceramide | Galactosyl Glucosyl Ceramide [cytosol] <-> Galactosyl Glucosyl Ceramide [Golgi apparatus] | several | 3.2.1.23 | - | -
MAR01349: Transport of Galactosyl Glucosyl Ceramide | Galactosyl Glucosyl Ceramide [cytosol] <-> Galactosyl Glucosyl Ceramide [lysosome] | several | 3.2.1.23 | - | -
MAR01369: Transport of Guanosine-5'-Diphosphate | GDP [cytosol] <-> GDP [Golgi apparatus] | several | 2.1.2.10 | - | -
MAR01385: Secretion of L-Glycerate | (S)-Glycerate [cytosol] -> (S)-Glycerate [extracellular] | several | 1.2.3.5 | - | -
MAR01438: Transport of Trans-Hexadec-2-Enoyl Coenzyme A | (2E)-hexadecenoyl-CoA [cytosol] <-> (2E)-hexadecenoyl-CoA [peroxisome] | several | - | - | -
MAR01443 | (R)-mevalonate [cytosol] <-> (R)-mevalonate [peroxisome] | several | - | SLC16A1 | -
MAR01444: H+/K+ Gastric/Non-Gastric P-ATPase And ABC ATPase | ATP [cytosol] + H2O [cytosol] + K+ [extracellular] -> ADP [cytosol] + H+ [extracellular] + K+ [cytosol] + Pi [cytosol] | several | 3.6.3.10 | ATP4A and ATP4B | -
MAR01447: Hydroxymethylglutaryl Coenzyme A Reversible Peroxisomal Transport | HMG-CoA [cytosol] <-> HMG-CoA [peroxisome] | several | - | - | -
MAR01461: H Transporter, Endoplasmic Reticulum | H+ [cytosol] <-> H+ [endoplasmic reticulum] | several | - | - | -
MAR01462: H Transporter, Peroxisome | H+ [cytosol] <-> H+ [peroxisome] | several | - | - | -
MAR01476: Lactose Transport from Golgi to Extracellular (Via Vesicle) | lactose [Golgi apparatus] -> lactose [extracellular] | several | 1.14.13.9 | - | -
MAR01491: Transport into the Mitochondria (Carnitine) | Alpha-Linolenyl Carnitine [cytosol] <-> Alpha-Linolenyl Carnitine [mitochondria] | several | - | SLC25A20 | -
MAR01499: Lysophosphatidylcholine Transport | 2-lysolecithin pool [extracellular] <-> 2-lysolecithin pool [cytosol] | several | - | - | -
MAR00462 | 2-lysolecithin pool [cytosol] <-> 2-lysolecithin pool [endoplasmic reticulum] | several | - | - | -
MAR01514: Monoacylglycerol 2 Transport | 1-acylglycerol-3P pool [extracellular] <-> 1-acylglycerol-3P pool [cytosol] | several | 1.2.1.5 | - | -
MAR01527: Sodium Transport (Uniport) | Na+ [extracellular] <-> Na+ [cytosol] | several | - | SLC5A1 or SLC5A5 or SLC5A3 | -
MAR01528: Sodium/Ammonium Proton Antiporter | Na+ [cytosol] + NH4+ [extracellular] -> Na+ [extracellular] + NH4+ [cytosol] | several | - | SLC9A3 or SLC9A1 or SLC9A2 | -
MAR01528_REV: Sodium/Ammonium Proton Antiporter (reversible) | Na+ [extracellular] + NH4+ [cytosol] -> Na+ [cytosol] + NH4+ [extracellular] | several | - | SLC9A3 or SLC9A1 or SLC9A2 | -
MAR01534: Transport of Ammonium ion via Proton Antiport | H+ [extracellular] + NH4+ [cytosol] -> H+ [cytosol] + NH4+ [extracellular] | several | 2.7.4.6 | RHAG or RHBG | -
MAR01534_REV: Transport of Ammonium ion via Proton Antiport (reversible) | H+ [cytosol] + NH4+ [extracellular] -> H+ [extracellular] + NH4+ [cytosol] | several | 2.7.4.6 | RHAG or RHBG | -
MAR01561: Fatty Acid Intracellular Transport | octanoyl-CoA [cytosol] <-> octanoyl-CoA [peroxisome] | several | - | - | -
MAR01566: Oxalate Transport Out of Peroxisome | oxalate [peroxisome] -> oxalate [cytosol] | several | 4.1.1.23 | - | -
MAR01572 | HMG-CoA [cytosol] <-> HMG-CoA [mitochondria] | several | - | - | -
MAR01582: Phosphatidate Transport, Nuclear | phosphatidate-LD-TAG pool [cytosol] <-> phosphatidate-LD-TAG pool [nucleus] | several | - | - | -
MAR01583: Phosphatidylcholine Flippase | ATP [cytosol] + H2O [cytosol] + PC-LD pool [mitochondria] -> ADP [cytosol] + H+ [cytosol] + PC-LD pool [cytosol] + Pi [cytosol] | several | 3.6.3.1 | ATP10A | -
MAR00461 | PC-LD pool [cytosol] <-> PC-LD pool [endoplasmic reticulum] | several | - | PCTP | -
MAR00476_EXP_1 | ATP [cytosol] + H2O [cytosol] + PC-LD pool [cytosol] -> ADP [cytosol] + H+ [cytosol] + PC-LD pool [extracellular] + Pi [cytosol] | several | - | ABCB4 | -
MAR00476_EXP_2 | ATP [cytosol] + H2O [cytosol] + PC-LD pool [cytosol] -> ADP [cytosol] + H+ [cytosol] + PC-LD pool [extracellular] + Pi [cytosol] | several | - | ABCA1 | -
MAR00734 | PC-LD pool [cytosol] <-> PC-LD pool [Golgi apparatus] | several | - | - | -
MAR07158: Transport of Phosphatidylcholine | PC-LD pool [cytosol] -> PC-LD pool [extracellular] | several | - | - | -
MAR12096: Phosphatidylcholine Scramblase | PC-LD pool [cytosol] <-> PC-LD pool [nucleus] | several | - | - | -
MAR01602 | 5beta-cholestan-3alpha,7alpha,12alpha-triol [cytosol] <-> 5beta-cholestan-3alpha,7alpha,12alpha-triol [mitochondria] | several | - | - | -
MAR01617: Fatty Acid Transport via Diffusion | Phytanate [extracellular] <-> Phytanate [cytosol] | several | 1.14.99.1 | - | -
MAR01621: Phosphate Transport, Endoplasmic Reticulum | Pi [endoplasmic reticulum] <-> Pi [cytosol] | several | - | SLC37A4 | -
MAR01626: Phosphate Transporter, Peroxisome | Pi [cytosol] <-> Pi [peroxisome] | several | 2.4.1.198 | - | -
MAR01629 | 25(R)THCA-CoA [cytosol] <-> 25(R)THCA-CoA [peroxisome] | several | 1.14.13.95 | CYP8B1 | -
MAR01630 | 25(R)THCA-CoA [cytosol] <-> 25(R)THCA-CoA [mitochondria] | several | 1.14.13.95 | CYP8B1 | -
MAR01631 | 25(R)THCA-CoA [cytosol] <-> 25(R)THCA-CoA [endoplasmic reticulum] | several | 1.14.13.95 | CYP8B1 | -
MAR02285: Postulated Transport Reaction | 25(R)THCA-CoA [endoplasmic reticulum] + ATP [endoplasmic reticulum] + H2O [endoplasmic reticulum] -> 25(R)THCA-CoA [peroxisome] + ADP [endoplasmic reticulum] + H+ [endoplasmic reticulum] + Pi [endoplasmic reticulum] | several | - | - | -
MAR01645: Transport of Pristanal, Peroxisomal | 2(S)-pristanal [peroxisome] <-> 2(S)-pristanal [cytosol] | several | - | - | -
MAR01648: Transport of Pristanic Acid, Peroxisomal | pristanic acid [peroxisome] <-> pristanic acid [cytosol] | several | 1.13.11.27 | - | -
MAR11966: Transport (ATP-Dependent) into Extracellular Space | ATP [cytosol] + H2O [cytosol] + pristanic acid [cytosol] -> ADP [cytosol] + H+ [cytosol] + Pi [cytosol] + pristanic acid [extracellular] | several | - | - | -
MAR01665 | cholate [peroxisome] -> cholate [cytosol] | several | 6.2.1.7 | SLC27A5 or SLC27A2 | -
MAR01666 | cholate [mitochondria] -> cholate [cytosol] | several | 6.2.1.7 | SLC27A5 or SLC27A2 | -
MAR01679 | 5beta-cholestane-3alpha,7alpha-diol [cytosol] <-> 5beta-cholestane-3alpha,7alpha-diol [mitochondria] | several | - | - | -
MAR01698: Fatty Acid Retinol Efflux | retinyl-ester [cytosol] -> retinyl-ester [extracellular] | several | - | - | -
MAR01701 | 25(R)DHCA-CoA [cytosol] <-> 25(R)DHCA-CoA [peroxisome] | several | - | - | -
MAR01702 | 25(R)DHCA-CoA [endoplasmic reticulum] + 2 ATP [endoplasmic reticulum] + 2 H2O [endoplasmic reticulum] -> 25(R)DHCA-CoA [peroxisome] + 2 ADP [endoplasmic reticulum] + 2 H+ [endoplasmic reticulum] + 2 Pi [endoplasmic reticulum] | several | - | - | -
MAR01705: Fatty Acid Retinol Efflux (9-Cis) | Fatty Acid 9-Cis-Retinol [cytosol] -> Fatty Acid 9-Cis-Retinol [extracellular] | several | - | - | -
MAR01712: Ser/Thr Transport (from Golgi to Lysosome) | Protein-Linked Serine Or Threonine Residue (O-Glycosylation Site) [Golgi apparatus] <-> Protein-Linked Serine Or Threonine Residue (O-Glycosylation Site) [lysosome] | several | - | - | -
MAR01717 | chenodeoxycholoyl-CoA [cytosol] <-> chenodeoxycholoyl-CoA [peroxisome] | several | - | - | -
MAR01725 | chenodeoxycholoyl-CoA [cytosol] <-> chenodeoxycholoyl-CoA [endoplasmic reticulum] | several | - | - | -
MAR01728: Triacylglycerol Transport | TAG-VLDL pool [extracellular] <-> TAG-VLDL pool [cytosol] | several | 3.1.6.2 | - | -
MAR10041: TAG-VLDL pool transport (Cytosol to Endoplasmic reticulum) | TAG-VLDL pool [cytosol] <-> TAG-VLDL pool [endoplasmic reticulum] | several | - | - | -
MAR01732: Bile Acid Intracellular Transport | taurocholate [peroxisome] <-> taurocholate [cytosol] | several | 3.2.1.26 | - | -
MAR01731: Bile Acid Intracellular Transport | taurocholate [extracellular] <-> taurocholate [cytosol] | several | 6.2.1.5 | - | -
MAR01870_EXP_1 | ATP [cytosol] + H2O [cytosol] + taurocholate [cytosol] -> ADP [cytosol] + H+ [cytosol] + Pi [cytosol] + taurocholate [extracellular] | several | - | ABCB11 | -
MAR01855 | Na+ [extracellular] + taurocholate [extracellular] -> Na+ [cytosol] + taurocholate [cytosol] | several | - | SLC10A1 | -
MAR01870_EXP_2 | ATP [cytosol] + H2O [cytosol] + taurocholate [cytosol] -> ADP [cytosol] + H+ [cytosol] + Pi [cytosol] + taurocholate [extracellular] | several | - | ABCC3 | -
MAR01865_EXP_1 | 2 Na+ [extracellular] + taurocholate [extracellular] -> 2 Na+ [cytosol] + taurocholate [cytosol] | several | - | SLC10A1 | -
MAR01870_EXP_3 | ATP [cytosol] + H2O [cytosol] + taurocholate [cytosol] -> ADP [cytosol] + H+ [cytosol] + Pi [cytosol] + taurocholate [extracellular] | several | - | ABCC11 | -
MAR01865_EXP_2 | 2 Na+ [extracellular] + taurocholate [extracellular] -> 2 Na+ [cytosol] + taurocholate [cytosol] | several | - | SLC10A2 | -
MAR01870_EXP_4 | ATP [cytosol] + H2O [cytosol] + taurocholate [cytosol] -> ADP [cytosol] + H+ [cytosol] + Pi [cytosol] + taurocholate [extracellular] | several | - | ABCC4 | -
MAR09906: Bile Acid Transport by ABCa8 | ATP [cytosol] + H2O [cytosol] + taurocholate [extracellular] -> ADP [cytosol] + H+ [cytosol] + Pi [cytosol] + taurocholate [cytosol] | several | - | ABCA8 | -
MAR01870_EXP_5 | ATP [cytosol] + H2O [cytosol] + taurocholate [cytosol] -> ADP [cytosol] + H+ [cytosol] + Pi [cytosol] + taurocholate [extracellular] | several | - | SLC51A | -
MAR01870_EXP_6 | ATP [cytosol] + H2O [cytosol] + taurocholate [cytosol] -> ADP [cytosol] + H+ [cytosol] + Pi [cytosol] + taurocholate [extracellular] | several | - | SLC51B | -
MAR01734: Bile Acid Intracellular Transport | taurochenodeoxycholate [peroxisome] <-> taurochenodeoxycholate [cytosol] | several | - | - | -
MAR01733: Bile Acid Intracellular Transport | taurochenodeoxycholate [extracellular] <-> taurochenodeoxycholate [cytosol] | several | 4.2.1.17 | - | -
MAR01872_EXP_1 | ATP [cytosol] + H2O [cytosol] + taurochenodeoxycholate [cytosol] -> ADP [cytosol] + H+ [cytosol] + Pi [cytosol] + taurochenodeoxycholate [extracellular] | several | - | ABCB11 | -
MAR01866_EXP_1 | 2 Na+ [extracellular] + taurochenodeoxycholate [extracellular] -> 2 Na+ [cytosol] + taurochenodeoxycholate [cytosol] | several | - | SLC10A1 | -
MAR01872_EXP_2 | ATP [cytosol] + H2O [cytosol] + taurochenodeoxycholate [cytosol] -> ADP [cytosol] + H+ [cytosol] + Pi [cytosol] + taurochenodeoxycholate [extracellular] | several | - | ABCC1 | -
MAR01866_EXP_2 | 2 Na+ [extracellular] + taurochenodeoxycholate [extracellular] -> 2 Na+ [cytosol] + taurochenodeoxycholate [cytosol] | several | - | SLC10A2 | -
MAR01872_EXP_3 | ATP [cytosol] + H2O [cytosol] + taurochenodeoxycholate [cytosol] -> ADP [cytosol] + H+ [cytosol] + Pi [cytosol] + taurochenodeoxycholate [extracellular] | several | - | ABCC3 | -
MAR01872_EXP_4 | ATP [cytosol] + H2O [cytosol] + taurochenodeoxycholate [cytosol] -> ADP [cytosol] + H+ [cytosol] + Pi [cytosol] + taurochenodeoxycholate [extracellular] | several | - | ABCC4 | -
MAR01872_EXP_5 | ATP [cytosol] + H2O [cytosol] + taurochenodeoxycholate [cytosol] -> ADP [cytosol] + H+ [cytosol] + Pi [cytosol] + taurochenodeoxycholate [extracellular] | several | - | SLC51A | -
MAR01872_EXP_6 | ATP [cytosol] + H2O [cytosol] + taurochenodeoxycholate [cytosol] -> ADP [cytosol] + H+ [cytosol] + Pi [cytosol] + taurochenodeoxycholate [extracellular] | several | - | SLC51B | -
MAR01744 | 5beta-cholestan-3alpha,7alpha,12alpha,24(S)-tetrol [cytosol] -> 5beta-cholestan-3alpha,7alpha,12alpha,24(S)-tetrol [mitochondria] | several | - | - | -
MAR01745 | 5beta-cholestan-3alpha,7alpha,24(S)-triol [cytosol] -> 5beta-cholestan-3alpha,7alpha,24(S)-triol [mitochondria] | several | - | - | -
MAR01752 | tetraHCA [mitochondria] -> tetraHCA [cytosol] | several | - | - | -
MAR01753 | 3,7,24THCA [mitochondria] -> 3,7,24THCA [cytosol] | several | - | - | -
MAR01758 | 25(R)TetraHCA-CoA [cytosol] -> 25(R)TetraHCA-CoA [peroxisome] | several | - | - | -
MAR01759 | 3,7,24THCA-CoA [cytosol] -> 3,7,24THCA-CoA [peroxisome] | several | - | - | -
MAR01764 | 27-hydroxycholesterol [cytosol] <-> 27-hydroxycholesterol [mitochondria] | several | - | - | -
MAR01772 | 5beta-cholestane-3alpha,7alpha,12alpha,26-tetrol [cytosol] <-> 5beta-cholestane-3alpha,7alpha,12alpha,26-tetrol [mitochondria] | several | - | - | -
MAR01789: Thiamine Diphosphate Transport in via Anion Antiport, Mitochondria | 2 H2O [mitochondria] + thiamin-PP [cytosol] -> 2 H2O [cytosol] + thiamin-PP [mitochondria] | several | - | - | -
MAR01793: Thiamine Triphosphate Transport in via Anion Antiport | 3 H2O [extracellular] + thiamin-PPP [cytosol] -> 3 H2O [cytosol] + thiamin-PPP [extracellular] | several | - | SLC19A1 | -
MAR01795: Fatty Acid Intracellular Transport | (5Z,8Z,11Z,14Z,17Z)-eicosapentaenoyl-CoA [cytosol] <-> (5Z,8Z,11Z,14Z,17Z)-eicosapentaenoyl-CoA [peroxisome] | several | - | - | -
MAR01809 | 5beta-cholestan-3alpha,7alpha,12alpha-triol [cytosol] <-> 5beta-cholestan-3alpha,7alpha,12alpha-triol [endoplasmic reticulum] | several | - | - | -
MAR01824: 27 Hydroxy Cholesterol Transport | 26-hydroxycholesterol [endoplasmic reticulum] <-> 26-hydroxycholesterol [mitochondria] | several | - | - | -
MAR10455: Transport of 26-Hydroxycholesterol, Intracellular | 26-hydroxycholesterol [mitochondria] <-> 26-hydroxycholesterol [cytosol] | several | - | - | -
MAR11880: Transport of 26-Hydroxycholesterol, Extracellular Space, within Lipoproteins | 26-hydroxycholesterol [cytosol] -> 26-hydroxycholesterol [extracellular] | several | - | - | -
MAR01827: Cholesterol Ester Transporter | cholesterol-ester pool [extracellular] <-> cholesterol-ester pool [cytosol] | several | - | - | -
MAR01829: 24 Trihydroxy Cholesterol Transport | cholest-5-ene-3beta,7alpha,24(S)-triol [endoplasmic reticulum] <-> cholest-5-ene-3beta,7alpha,24(S)-triol [cytosol] | several | 6.2.1.7 | - | -
MAR01849: 24 Trihydroxy Cholesterol Transport | cholest-5-ene-3beta,7alpha,24(S)-triol [cytosol] <-> cholest-5-ene-3beta,7alpha,24(S)-triol [extracellular] | several | 6.2.1.7 | - | -
MAR01851: 25 Trihydroxy Cholesterol Transport | cholest-5-ene-3beta,7alpha,25-triol [endoplasmic reticulum] <-> cholest-5-ene-3beta,7alpha,25-triol [cytosol] | several | 6.2.1.7 | - | -
MAR01856: 25 Trihydroxy Cholesterol Transport | cholest-5-ene-3beta,7alpha,25-triol [cytosol] <-> cholest-5-ene-3beta,7alpha,25-triol [extracellular] | several | 6.2.1.7 | - | -
MAR01857 | 2 ATP [peroxisome] + 2 H2O [peroxisome] + taurocholate [peroxisome] -> 2 ADP [peroxisome] + 2 H+ [peroxisome] + 2 Pi [peroxisome] + taurocholate [extracellular] | several | - | - | -
MAR01858: 27 Trihydroxy Cholesterol Transport | cholest-5-ene-3beta,7alpha,27-triol [endoplasmic reticulum] <-> cholest-5-ene-3beta,7alpha,27-triol [cytosol] | several | - | - | -
MAR01860: 27 Trihydroxy Cholesterol Transport | cholest-5-ene-3beta,7alpha,27-triol [cytosol] <-> cholest-5-ene-3beta,7alpha,27-triol [extracellular] | several | - | - | -
MAR01861 | 2 ATP [peroxisome] + 2 H2O [peroxisome] + taurochenodeoxycholate [peroxisome] -> 2 ADP [peroxisome] + 2 H+ [peroxisome] + 2 Pi [peroxisome] + taurochenodeoxycholate [extracellular] | several | - | - | -
MAR01925 | cholesterol-STAR [cytosol] <-> cholesterol-STAR [mitochondria] | several | - | - | -
MAR01930 | isocaproic-aldehyde [mitochondria] -> isocaproic-aldehyde [cytosol] | several | - | - | -
MAR08100 | isocaproic-aldehyde [cytosol] <-> isocaproic-aldehyde [extracellular] | several | - | - | -
MAR01936 | pregnenolone [cytosol] <-> pregnenolone [mitochondria] | several | - | - | -
MAR01937 | pregnenolone [cytosol] <-> pregnenolone [endoplasmic reticulum] | several | - | - | -
MAR01994 | 11-deoxycortisol [cytosol] -> 11-deoxycortisol [mitochondria] | several | - | - | -
MAR01997 | cortisol [cytosol] <-> cortisol [mitochondria] | several | - | - | -